Path2Models BMID000000141118: Dioxin degradation
Organism: Rhodoferax ferrireducens (strain DSM 15236 / ATCC BAA-621 / T118)
9 reactions and 14 genes.
The model assigns no subsystems; reactions are grouped by the KEGG pathway of their KEGG reaction, so a group may be only a fragment of its pathway. Arrows are two-way because the pipeline did not curate directions.

- H(+) + NADH(2-) + acetyl-CoA(4-) <-> CoA + acetaldehyde + NAD(+) in the intracellular. acetaldehyde:NAD+ oxidoreductase (CoA-acetylating) (EC 1.2.1.10), encoded by Rfer_0455 or MetaCyc_GHU9_48_MONOMER or MetaCyc_GHU9_218_MONOMER or MetaCyc_GHU9_454_MONOMER or MetaCyc_GHU9_883_MONOMER or MetaCyc_GHU9_1028_MONOMER or MetaCyc_GHU9_2902_MONOMER or MetaCyc_GHU9_3268_MONOMER or MetaCyc_GHU9_457_MONOMER.
- pyruvate + acetaldehyde <-> 4-hydroxy-2-oxopentanoate in the intracellular. 4-hydroxy-2-oxopentanoate pyruvate-lyase (acetaldehyde-forming) (EC 4.1.3.39), encoded by Rfer_0454 or MetaCyc_GHU9_456_MONOMER.
- H2O + 2-Hydroxy-2,4-pentadienoate <-> 4-hydroxy-2-oxopentanoate in the intracellular. R02601 (EC 4.2.1.-, 4.2.1.80), no gene assigned.
- H(+) + NADH(2-) + biphenyl + dioxygen <-> (1S,2R)-3-phenylcyclohexa-3,5-diene-1,2-diol + NAD(+) in the intracellular. biphenyl,NADH2:oxygen oxidoreductase (2,3-hydroxylating) (EC 1.14.12.18), encoded by Rfer_0300.
- H(+) + biphenyl + dioxygen + NADPH <-> (1S,2R)-3-phenylcyclohexa-3,5-diene-1,2-diol + NADP(+) in the intracellular. biphenyl,NADH:oxygen oxidoreductase (2,3-hydroxylating) (EC 1.14.12.18), encoded by Rfer_0300.
- H(+) + dioxygen + NADPH + 4-chlorobiphenyl <-> NADP(+) + (1S,2R)-3-(4-chlorophenyl)cyclohexa-3,5-diene-1,2-diol in the intracellular. R05262 (EC 1.14.12.18), encoded by Rfer_0300.
- H(+) + NADH(2-) + dioxygen + 4-chlorobiphenyl <-> (1S,2R)-3-(4-chlorophenyl)cyclohexa-3,5-diene-1,2-diol + NAD(+) in the intracellular. biphenyl,NADH:oxygen oxidoreductase (2,3-hydroxylating) (EC 1.14.12.18), encoded by Rfer_0300.
- 2 H(+) + NADH(2-) + salicylate + dioxygen <-> CO(2) + catechol + H2O + NAD(+) in the intracellular. salicylate,NADH:oxygen oxidoreductase (1-hydroxylating, decarboxylating) (EC 1.14.13.1), encoded by Rfer_3311.
- (3E)-2-oxohex-3-enedioate <-> (3E)-2-oxohex-3-enedioate in the intracellular. R03966 (EC 5.3.2.-, 5.3.2.6), encoded by Rfer_1809.